A KEGG organism pathway
Organism: Hymenobacter sp. DG25B (Prokaryotes > Bacteria > Bacteroidota > Hymenobacter)
Projected from a reference pathway through KEGG orthologs, so not all of it need apply to this organism.

Genes:
- PK28_03295: molecular chaperone Hsp90 [K04079]
- PK28_01065: tRNA-Met [K14230]
- PK28_07415: tRNA-Met [K14230]
- PK28_09930: tRNA-Met [K14230]
- PK28_06515: molecular chaperone DnaK [K04043]
- groEL (PK28_10825): molecular chaperone GroEL [K04077; EC 5.6.1.7]

Name of this pathway: Integrated stress response (ISR) signaling pathway - Hymenobacter sp. DG25B
KEGG pathway hyd04156
Class: Cellular Processes > Cell growth and death
